One subsystem of KBase model GCF_000195835.1, a genome-scale metabolic model of Mycobacterium tuberculosis variant bovis AF2122/97: 29 reactions and 44 genes.
The model file names no subsystems; reactions are grouped by the subsystem or pathway that their identifiers have in BiGG, VMH, KEGG or MetaCyc, so a group may be only a fragment of its pathway.

reaction | equation | compartment | EC | gene rule | PMID
biotin-carboxyl-carrier-protein:carbon-dioxide ligase (ADP-forming) | ATP + H2CO3 + Holo-[carboxylase] <-> ADP + Phosphate + H+ + Carboxybiotin-carboxyl-carrier protein | cytosol | 6.3.4.14 | Mb3313 | -
Dodecanoyl-[acyl-carrier protein]:malonyl-CoA C-acyltransferase(decarboxylating, oxoacyl- and enoyl-reducing) | NADH + 2 H+ + (2E)-Dodecenoyl-[acp] -> NAD + Dodecanoyl-ACP | cytosol | 1.3.1.9, 2.3.1.86 | Mb1520 | -
dodecanoyl-[acyl-carrier-protein]:malonyl-[acyl-carrier-protein] C-acyltransferase (decarboxylating) | Dodecanoyl-ACP + Malonyl-acyl-carrierprotein- -> CO2 + 3-oxotetradecanoyl-acp + ACP | cytosol | 2.3.1.179, 2.3.1.180, 2.3.1.41 | Mb2270 and Mb2269 and Mb0547c | -
(3R)-3-Hydroxytetradecanoyl-[acyl-carrier-protein]:NADP+ oxidoreductase | NADP + HMA <-> NADPH + 3-oxotetradecanoyl-acp | cytosol | 1.1.1.100, 2.3.1.85, 2.3.1.86 | Mb1079 and Mb0792 and Mb1519 and Mb2788c and Mb1385 and Mb0706 and Mb0248c | -
[Acyl-carrier-protein] acetyltransferase | CoA + H+ + hexadecanoyl-acp <-> Palmitoyl-CoA + ACP | cytosol | - | Mb1689 and Mb1690 and Mb2403c and Mb2267 | -
Malonyl-CoA:[acyl-carrier-protein] S-malonyltransferase | H+ + Malonyl-CoA + ACP <-> CoA + Malonyl-acyl-carrierprotein- | cytosol | 2.3.1.39, 2.3.1.85, 2.3.1.86 | Mb1690 and Mb1689 and Mb2403c and Mb2267 | -
butyryl-[acyl-carrier protein]:malonyl-[acyl-carrier-protein] C-acyltransferase (decarboxylating) | Butyryl-ACP + Malonyl-acyl-carrierprotein- -> CO2 + 3-Oxohexanoyl-[acp] + ACP | cytosol | 2.3.1.179, 2.3.1.180, 2.3.1.41 | Mb2270 and Mb2269 and Mb0547c | -
(3R)-3-Hydroxyhexanoyl-[acyl-carrier-protein]:NADP+ oxidoreductase | NADP + D-3-Hydroxyhexanoyl-[acp] <-> NADPH + 3-Oxohexanoyl-[acp] | cytosol | 1.1.1.100, 2.3.1.85, 2.3.1.86 | Mb1079 and Mb0792 and Mb1519 and Mb2788c and Mb1385 and Mb0706 and Mb0248c | -
acetyl-CoA:[acyl-carrier-protein] S-acetyltransferase | Acetyl-CoA + ACP <-> CoA + Acetyl-ACP | cytosol | 2.3.1.179, 2.3.1.180, 2.3.1.38 | Mb2270 and Mb2269 and Mb0547c | -
Acyl-[acyl-carrier-protein]:malonyl-[acyl-carrier-protein] C-acyltransferase (decarboxylating) | Malonyl-acyl-carrierprotein- + Acetyl-ACP -> CO2 + Acetoacetyl-ACP + ACP | cytosol | 2.3.1.179, 2.3.1.180, 2.3.1.41 | Mb2270 and Mb2269 and Mb0547c | -
(3R)-3-Hydroxybutanoyl-[acyl-carrier protein]:NADP+ oxidoreductase | NADP + (R)-3-Hydroxybutanoyl-[acyl-carrier protein] <-> NADPH + Acetoacetyl-ACP | cytosol | 1.1.1.100, 2.3.1.85, 2.3.1.86 | Mb1079 and Mb0792 and Mb1519 and Mb2788c and Mb1385 and Mb0706 and Mb0248c | -
hexanoyl-[acyl-carrier protein]:malonyl-[acyl-carrier-protein] C-acyltransferase (decarboxylating) | H+ + Hexanoyl-ACP + Malonyl-acyl-carrierprotein- -> CO2 + 3-oxooctanoyl-acp + ACP | cytosol | 2.3.1.179, 2.3.1.180, 2.3.1.41 | Mb2270 and Mb2269 and Mb0547c | -
(3R)-3-Hydroxyoctanoyl-[acyl-carrier-protein]:NADP+ oxidoreductase | NADP + (R)-3-Hydroxyoctanoyl-[acyl-carrier protein] <-> NADPH + H+ + 3-oxooctanoyl-acp | cytosol | 1.1.1.100, 2.3.1.85, 2.3.1.86 | Mb1079 and Mb0792 and Mb1519 and Mb2788c and Mb1385 and Mb0706 and Mb0248c | -
Decanoyl-[acyl-carrier protein]:malonyl-[acyl-carrier-protein] C-acyltransferase (decarboxylating) | Decanoyl-ACP + Malonyl-acyl-carrierprotein- -> CO2 + 3-oxododecanoyl-acp + ACP | cytosol | 2.3.1.179, 2.3.1.180, 2.3.1.41 | Mb2270 and Mb2269 and Mb0547c | -
(3R)-3-Hydroxydodecanoyl-[acyl-carrier-protein]:NADP+ oxidoreductase | NADP + D-3-Hydroxydodecanoyl-[acp] <-> NADPH + 3-oxododecanoyl-acp | cytosol | 1.1.1.100, 2.3.1.85, 2.3.1.86 | Mb1079 and Mb0792 and Mb1519 and Mb2788c and Mb1385 and Mb0706 and Mb0248c | -
Tetradecanoyl-[acyl-carrier protein]:malonyl-[acyl-carrier-protein] C-acyltransferase (decarboxylating) | Myristoyl-ACP + Malonyl-acyl-carrierprotein- -> CO2 + 3-oxohexadecanoyl-acp + ACP | cytosol | 2.3.1.179, 2.3.1.180, 2.3.1.41 | Mb2270 and Mb2269 and Mb0547c | -
(3R)-3-Hydroxypalmitoyl-[acyl-carrier-protein]:NADP+ oxidoreductase | NADP + R-3-hydroxypalmitoyl-acyl-carrierprotein- <-> NADPH + 3-oxohexadecanoyl-acp | cytosol | 1.1.1.100, 2.3.1.85, 2.3.1.86 | Mb1079 and Mb0792 and Mb1519 and Mb0706 and Mb1385 and Mb2788c and Mb0248c | -
Octanoyl-[acyl-carrier protein]:malonyl-[acyl-carrier-protein] C-acyltransferase (decarboxylating) | Octanoyl-ACP + Malonyl-acyl-carrierprotein- -> CO2 + 3-oxodecanoyl-acp + ACP | cytosol | 2.3.1.179, 2.3.1.180, 2.3.1.41 | Mb2270 and Mb2269 and Mb0547c | -
(3R)-3-Hydroxydecanoyl-[acyl-carrier-protein]:NADP+ oxidoreductase | NADP + (R)-3-Hydroxydecanoyl-[acyl-carrier protein] <-> NADPH + H+ + 3-oxodecanoyl-acp | cytosol | 1.1.1.100, 2.3.1.85, 2.3.1.86 | Mb1079 and Mb0792 and Mb1519 and Mb2788c and Mb1385 and Mb0706 and Mb0248c | -
Decanoyl-[acyl-carrier protein]:malonyl-CoA C-acyltransferase(decarboxylating, oxoacyl- and enoyl-reducing) | NADH + 2 H+ + (2E)-Decenoyl-[acp] -> NAD + Decanoyl-ACP | cytosol | 1.3.1.9, 2.3.1.86 | Mb1520 | -
Butyryl-[acyl-carrier protein]:malonyl-CoA C-acyltransferase(decarboxylating, oxoacyl- and enoyl-reducing) | NADH + 2 H+ + But-2-enoyl-[acyl-carrier protein] -> NAD + Butyryl-ACP | cytosol | 1.3.1.9, 2.3.1.86 | Mb1520 | -
rxn07579 | NADH + H+ + (2E)-Octadecenoyl-[acp] <-> NAD + Stearoyl-[acyl-carrier protein] | cytosol | 1.3.1.-, 1.3.1.9 | Mb1520 | -
fatty-acid--CoA ligase (hexadecenoate), peroxisomal | ATP + CoA + hexadecenoate -> PPi + AMP + Hexadecenoyl-CoA | cytosol | - | Mb1556 and Mb0411 and Mb3542c and Mb1576 and Mb1462c and Mb1041 and Mb3591 and Mb0276 and Mb1960 and Mb0172 and Mb2533c and Mb0566c and Mb1225 and Mb2955 and Mb0220 and Mb3856 and Mb3116 and Mb1779c and Mb3536 and Mb3544c and Mb0102 and Mb2966 and Mb2621 and Mb1548 and Mb2209 and Mb2210 and Mb2974c | -
Octanoyl-[acyl-carrier protein]:malonyl-CoA C-acyltransferase(decarboxylating, oxoacyl- and enoyl-reducing) | NADH + H+ + (2E)-Octenoyl-[acp] -> NAD + Octanoyl-ACP | cytosol | 1.3.1.9, 2.3.1.86 | Mb1520 | -
Palmitate:CoA ligase (AMP-forming) | ATP + CoA + Palmitate -> PPi + AMP + H+ + Palmitoyl-CoA | cytosol | 6.2.1.3 | Mb1556 and Mb0411 and Mb3542c and Mb1576 and Mb1462c and Mb1041 and Mb3591 and Mb0276 and Mb1960 and Mb0172 and Mb2533c and Mb0566c and Mb2955 and Mb1225 and Mb0220 and Mb3856 and Mb3116 and Mb1779c and Mb3536 and Mb3544c and Mb0102 and Mb2966 and Mb2621 and Mb2209 and Mb1548 and Mb2210 and Mb2974c | -
Acetyl-CoA:carbon-dioxide ligase (ADP-forming) | ATP + Acetyl-CoA + H2CO3 <-> ADP + Phosphate + H+ + Malonyl-CoA | cytosol | 6.4.1.2 | Mb3247c | -
Hexadecanoyl-[acyl-carrier protein]:malonyl-CoA C-acyltransferase(decarboxylating, oxoacyl- and enoyl-reducing) | NADH + H+ + (2E)-Hexadecenoyl-[acp] -> NAD + hexadecanoyl-acp | cytosol | 1.3.1.9, 2.3.1.86 | Mb1520 | -
Tetradecanoyl-[acyl-carrier protein]:malonyl-CoA C-acyltransferase(decarboxylating, oxoacyl- and enoyl-reducing) | NADH + 2 H+ + (2E)-Tetradecenoyl-[acp] -> NAD + Myristoyl-ACP | cytosol | 1.3.1.9, 2.3.1.86 | Mb1520 | -
Hexanoyl-[acyl-carrier protein]:malonyl-CoA C-acyltransferase(decarboxylating, oxoacyl- and enoyl-reducing) | NADH + H+ + (2E)-Hexenoyl-[acp] -> NAD + Hexanoyl-ACP | cytosol | 1.3.1.9, 2.3.1.86 | Mb1520 | -

Subsystem: Fatty acid biosynthesis